Starch and sucrose metabolism in Fannyhessea vaginae
Subsystem of 82135.84 (emmamglass/bacterialvaginosis_interactions), a genome-scale metabolic model of Fannyhessea vaginae. It holds 8 reactions and 14 genes.
The model file names no subsystems; reactions are grouped by the subsystem or pathway that their identifiers have in BiGG, VMH, KEGG or MetaCyc, so a group may be only a fragment of its pathway.
The model names genes by KEGG entries, such as dsy:DSY2035. These are probably homologs, not this organism's own genes.

1. 1,4-alpha-D-Glucan:orthophosphate alpha-D-glucosyltransferase (rxn31426_c), EC 2.4.1.1
   Amylose + Glucose-1-phosphate <=> Starch + Phosphate  (cytosol)
   Genes: dsy:DSY2035 or ols:Olsu_1709 or let:O77CONTIG1_04657 or era:ERE_28420 or sor:SOR_0123 or cpf:CPF_1087

2. rxn11965 (rxn11965_c), EC 2.7.1.69
   TRHL + Protein N-pros-phosphohistidine <=> Trehalose 6-phosphate + Protein histidine  (cytosol)
   Genes: lcr:LCRIS_01841

3. Protein-N(pai)-phosphohistidine:sugar N(pai)-phosphotransferase (rxn15449_c), EC 2.7.1.69
   Maltose + Protein N-pros-phosphohistidine <=> maltose-6-phosphate + Protein histidine  (cytosol)
   Genes: lcr:LCRIS_01841

4. R06212 (rxn15604_c), EC 2.7.1.69
   Sucrose + Protein N-pros-phosphohistidine <=> 6-Phosphosucrose + Protein histidine  (cytosol)
   Genes: fpr:FP2_28580 or sor:SOR_1533

5. Beta-Fructofuranosidase (rxn30018_c), EC 3.2.1.26
   6-Phosphosucrose + H2O <=> D-glucose-6-phosphate + D-Fructose  (cytosol)
   Genes: strn:SNAG_1499 or kpj:N559_3834

6. Adenosine Diphosphate Glucose Pyrophosphorylase (rxn19776_c), EC 2.7.7.27
   ATP + Glucose-1-phosphate => ADPglucose + PPi  (cytosol)
   Genes: ols:Olsu_1707 or ols:Olsu_1708

7. R06088 (rxn28256_c), EC 3.2.1.20, 3.2.1.26, 3.2.1.48
   Sucrose + H2O <=> ALPHA-D-GLUCOSE + FRUCTOSE  (cytosol)
   Genes: strn:SNAG_1499 or kpj:N559_3834

8. Hexokinase (rxn38344_c), EC 2.7.1.1, 2.7.1.4
   FRUCTOSE + ATP <=> ADP + H+ + 6-O-phosphonato-beta-D-fructofuranose  (cytosol)
   Genes: snt:SPT_1659

Genes: dsy:DSY2035, ols:Olsu_1709, let:O77CONTIG1_04657, era:ERE_28420, sor:SOR_0123, cpf:CPF_1087, lcr:LCRIS_01841, ols:Olsu_1707, ols:Olsu_1708, snt:SPT_1659, strn:SNAG_1499, kpj:N559_3834, fpr:FP2_28580, sor:SOR_1533